AGORA2 Bacteroides vulgatus dnLKV7: Galactose metabolism
Organism: Bacteroides vulgatus dnLKV7
8 reactions and 43 genes.

1. 2-dehydro-3-deoxy-6-phosphogalactonate aldolase (DDPGALA), EC 4.1.2.21
   2-Dehydro-3-deoxy-D-galactonate 6-phosphate <=> Glyceraldehyde 3-phosphate + Pyruvate  (cytosol)
   Genes: C800_RS10330 or WP_005851200.1

2. galactose-6-phosphate isomerase (GAL6PI), EC 5.3.1.26
   6-Phospho-D-galactose <=> D-Tagatose 6-phosphate  (cytosol)
   Genes: WP_005846190.1 or C800_RS18855

3. 3-Ketolactose galactohydrolase (KLGH)
   3-Ketolactose + H2O <=> 3-Keto-beta-D-galactose + beta D-glucose  (cytosol)
   Genes: C800_RS17160 or C800_RS17130 or C800_RS12075 or C800_RS07685 or WP_016271657.1 or C800_RS03530 or C800_RS01695 or WP_016270882.1 or C800_RS01010 or C800_RS14985 or C800_RS04030 or WP_016270403.1 or C800_RS01005 or C800_RS07465 or C800_RS07545 or WP_005840275.1 or C800_RS09110 or C800_RS17125 or C800_RS06235 or C800_RS10585 or WP_032935091.1 or C800_RS05930 or WP_032934984.1 or C800_RS09120 or C800_RS03540 or WP_032935106.1 or WP_012056027.1 or C800_RS09210 or C800_RS14775 or C800_RS07560 or C800_RS16075 or C800_RS09115 or WP_016271131.1 or WP_011964771.1 or WP_032935290.1

4. b-galactosidase (LACZ), EC 3.2.1.23
   H2O + Lactose => D-Galactose + D-glucose  (cytosol)
   Genes: (C800_RS04030 or C800_RS14985 or C800_RS07465 or WP_016270403.1 or C800_RS01005 or C800_RS09110 or WP_005840275.1 or C800_RS07545 or C800_RS10585 or C800_RS06235 or C800_RS17125 or C800_RS17130 or C800_RS17160 or C800_RS07685 or C800_RS12075 or WP_016270882.1 or C800_RS01010 or C800_RS01695 or C800_RS03530 or WP_016271657.1 or C800_RS07560 or WP_016271131.1 or C800_RS09115 or C800_RS16075 or WP_032935290.1 or WP_011964771.1 or C800_RS05930 or WP_032935091.1 or WP_032935106.1 or C800_RS03540 or C800_RS09120 or WP_032934984.1 or WP_012056027.1 or C800_RS09210 or C800_RS14775) or (WP_012056027.1 or C800_RS09210 or C800_RS14775 or WP_032935106.1 or C800_RS03540 or C800_RS09120 or WP_032934984.1 or C800_RS05930 or WP_032935091.1 or WP_032935290.1 or WP_011964771.1 or C800_RS09115 or WP_016271131.1 or C800_RS16075 or C800_RS07560 or C800_RS01010 or WP_016270882.1 or C800_RS01695 or C800_RS03530 or WP_016271657.1 or C800_RS07685 or C800_RS12075 or C800_RS17130 or C800_RS17160 or C800_RS10585 or C800_RS06235 or C800_RS17125 or C800_RS09110 or WP_005840275.1 or C800_RS07545 or C800_RS07465 or WP_016270403.1 or C800_RS01005 or C800_RS04030 or C800_RS14985)

5. Galactokinase (GALK), EC 2.7.1.6
   ATP + D-Galactose => ADP + D-galactopyranose 1-phosphate + H+  (cytosol)
   Genes: WP_005846201.1 or C800_RS18830

6. UDPglucose-Hexose-1-Phosphate Uridylyltransferase (UGLT), EC 2.7.7.12
   D-galactopyranose 1-phosphate + UDPglucose <=> D-Glucose 1-phosphate + UDP-D-galactose(2-)  (cytosol)

7. UTP-Glucose-1-Phosphate Uridylyltransferase (GALU), EC 2.7.7.9
   D-Glucose 1-phosphate + H+ + UTP <=> Diphosphate + UDPglucose  (cytosol)

8. UDPglucose 4-Epimerase (UDPG4E), EC 5.1.3.2
   UDPglucose <=> UDP-D-galactose(2-)  (cytosol)
   Genes: C800_RS11890 or WP_005844402.1